AGORA2 Streptococcus pyogenes str Manfredo: Nucleotide salvage pathway
Organism: Streptococcus pyogenes str Manfredo
4 reactions and 4 genes.

- Adenine + 5-Phospho-alpha-D-ribose 1-diphosphate -> AMP + Diphosphate in the cytosol. Adenine Phosphoribosyltransferase (EC 2.4.2.7, 2.4.2.8), encoded by SPYM_RS05495.
- Guanine + 5-Phospho-alpha-D-ribose 1-diphosphate -> GMP + Diphosphate in the cytosol. Guanine Phosphoribosyltransferase (EC 2.4.2.22, 2.4.2.7, 2.4.2.8), encoded by SPYM_RS00055.
- Hypoxanthine + 5-Phospho-alpha-D-ribose 1-diphosphate -> IMP + Diphosphate in the cytosol. Hypoxanthine Phosphoribosyltransferase (Hypoxanthine) (EC 2.4.2.8), encoded by SPYM_RS00055.
- 5-Phospho-alpha-D-ribose 1-diphosphate + uracil -> Diphosphate + UMP in the cytosol. uracil phosphoribosyltransferase (EC 2.4.2.9), encoded by SPYM_RS05930 and (SPYM_RS05930 or SPYM_RS07685).